One subsystem of KBase model GCF_000185965.1, a genome-scale metabolic model of Pseudoxanthomonas suwonensis 11-1: 15 reactions and 7 genes.
The model file names no subsystems; reactions are grouped by the subsystem or pathway that their identifiers have in BiGG, VMH, KEGG or MetaCyc, so a group may be only a fragment of its pathway.

1. L-Tyrosine:2-oxoglutarate aminotransferase, EC 2.6.1.1, 2.6.1.5, 2.6.1.57
   2-Oxoglutarate + L-Tyrosine <-> L-Glutamate + p-hydroxyphenylpyruvate  (cytosol)
   Genes: PSESU_RS13670 or PSESU_RS09130

2. 4-Hydroxyphenylpyruvate:oxygen oxidoreductase (hydroxylating,decarboxylating), EC 1.13.11.27
   O2 + p-hydroxyphenylpyruvate <-> CO2 + Homogentisate  (cytosol)
   Genes: PSESU_RS12625

3. (1R,6R)-6-hydroxy-2-succinylcyclohexa-2,4-diene-1-carboxylate hydrolyase (2-succinylbenzoate-forming), EC 4.2.1.113
   SHCHC -> H2O + Succinylbenzoate  (cytosol)

4. O-Succinylbenzoate:CoA ligase (AMP-forming), EC 6.2.1.26
   ATP + CoA + Succinylbenzoate -> PPi + AMP + H+ + Succinylbenzoyl-CoA  (cytosol)

5. O-Succinylbenzoyl-CoA 1,4-dihydroxy-2-naphthoate-lyase, EC 4.1.3.36
   Succinylbenzoyl-CoA -> CoA + 1-4-Dihydroxy-2-naphthoate  (cytosol)

6. Chorismate hydroxymutase, EC 5.4.4.2, 5.4.99.6
   Chorismate -> Isochorismate  (cytosol)

7. rxn03397_c0, EC 2.1.1.201
   S-Adenosyl-L-methionine + 2-Octaprenyl-6-methoxy-1,4-benzoquinone -> S-Adenosyl-homocysteine + H+ + 2-Octaprenyl-3-methyl-6-methoxy-1,4-benzoquinone  (cytosol)

8. 3-demethylubiquinone-9 3-o-methyltransferase, EC 2.1.1.64
   S-Adenosyl-L-methionine + 2-Octaprenyl-3-methyl-5-hydroxy-6-methoxy-1,4-benzoquinone <-> S-Adenosyl-homocysteine + H+ + Ubiquinone-8  (cytosol)
   Genes: PSESU_RS06055

9. S-adenosyl-L-methionine:3-(all-trans-octaprenyl)benzene-1,2-diol 2-O-methyltransferase, EC 2.1.1.222
   S-Adenosyl-L-methionine + 2-Octaprenyl-6-hydroxyphenol <-> S-Adenosyl-homocysteine + H+ + 2-Octaprenyl-6-methoxyphenol  (cytosol)
   Genes: PSESU_RS06055

10. 2-Octaprenyl-3-methyl-6-methoxy-1,4-benzoquinone ,NADPH2:oxygen oxidoreductase, EC 1.14.13.-
   NADPH + O2 + H+ + 2-Octaprenyl-3-methyl-6-methoxy-1,4-benzoquinone -> H2O + NADP + 2-Octaprenyl-3-methyl-5-hydroxy-6-methoxy-1,4-benzoquinone  (cytosol)
   Genes: PSESU_RS02995

11. chorismate pyruvate-lyase (4-hydroxybenzoate-forming), EC 4.1.3.40
   Chorismate -> Pyruvate + 4-Hydroxybenzoate  (cytosol)

12. solanesyl-diphosphate:4-hydroxybenzoate nonaprenyltransferase, EC 2.5.1.39
   4-Hydroxybenzoate + Solanesyl diphosphate <-> PPi + H+ + Nonaprenyl-4-hydroxybenzoate  (cytosol)
   Genes: PSESU_RS14960

13. all-trans-octaprenyl-diphosphate:4-hydroxybenzoate 3-octaprenyltransferase, EC 2.5.1.-, 2.5.1.39
   4-Hydroxybenzoate + Farnesylfarnesylgeraniol -> PPi + H+ + 3-Octaprenyl-4-hydroxybenzoate  (cytosol)
   Genes: PSESU_RS14960

14. 3-octaprenyl-4-hydroxybenzoate carboxy-lyase, EC 4.1.1.-
   H+ + 3-Octaprenyl-4-hydroxybenzoate -> CO2 + 2-Octaprenylphenol  (cytosol)

15. rxn03394, EC 1.14.13.-
   NADPH + O2 + H+ + 2-Octaprenylphenol -> H2O + NADP + 2-Octaprenyl-6-hydroxyphenol  (cytosol)
   Genes: PSESU_RS00645

Genes: PSESU_RS06055, PSESU_RS14960, PSESU_RS13670, PSESU_RS09130, PSESU_RS02995, PSESU_RS12625, PSESU_RS00645

Subsystem: Ubiquinone and other terpenoid-quinone biosynthesis